Cardiolipin Biosynthesis CL(20:4(5Z,8Z,11Z,14Z)/20:3(11Z,14Z,17Z)/14:0/18:2(9Z,12Z)) (SMP0333486)

Organism: Mus musculus
Category: Metabolite Pathway / Metabolic

Summary
Cardiolipin (CL) is an important component of the inner mitochondrial membrane where it constitutes about 20% of the total lipid composition. It is essential for the optimal function of numerous enzymes that are involved in mitochondrial energy metabolism (Wikipedia). Cardiolipin biosynthesis occurs mainly in the mitochondria, but there also exists an alternative synthesis route for CDP-diacylglycerol that takes place in the endoplasmic reticulum. This second route may supplement this pathway. All membrane-localized enzymes are coloured dark green in the image. First, dihydroxyacetone phosphate (or glycerone phosphate) from glycolysis is used by the cytosolic enzyme glycerol-3-phosphate dehydrogenase [NAD(+)] to synthesize sn-glycerol 3-phosphate. Second, the mitochondrial outer membrane enzyme glycerol-3-phosphate acyltransferase esterifies an acyl-group to the sn-1 position of sn-glycerol 3-phosphate to form 1-acyl-sn-glycerol 3-phosphate (lysophosphatidic acid or LPA). Third, the enzyme 1-acyl-sn-glycerol-3-phosphate acyltransferase converts LPA into phosphatidic acid (PA or 1,2-diacyl-sn-glycerol 3-phosphate) by esterifying an acyl-group to the sn-2 position of the glycerol backbone. PA is then transferred to the inner mitochondrial membrane to continue cardiolipin synthesis. Fourth, magnesium-dependent phosphatidate cytidylyltransferase catalyzes the conversion of PA into CDP-diacylglycerol. Fifth, CDP-diacylglycerol--glycerol-3-phosphate 3-phosphatidyltransferase synthesizes phosphatidylglycerophosphate (PGP). Sixth, phosphatidylglycerophosphatase and protein-tyrosine phosphatase dephosphorylates PGP to form phosphatidylglycerol (PG). Last, cardiolipin synthase catalyzes the synthesis of cardiolipin by transferring a phosphatidyl group from a second CDP-diacylglycerol to PG. It requires a divalent metal cation cofactor.

References
PMID 3027100, PMID 3755721, PMID 3015943, PMID 1721057, PMID 16682971, PMID 16141072